Lactobacillus taiwanensis strain 107v (Tjmoutinho/Lactobacillus), a genome-scale metabolic model of Lactobacillus taiwanensis: subsystems with one or two reactions
The model file names no subsystems; reactions are grouped by the subsystem or pathway that their identifiers have in BiGG, VMH, KEGG or MetaCyc, so a group may be only a fragment of its pathway.

Limonene and pinene degradation
1. trans-2-Methyl-5-isopropylhexa-2,5-dienal dehydrogenase, EC 1.2.1.-
   H2O + NAD + trans-2-Methyl-5-isopropylhexa-2,5-dienal <=> NADH + 2 H+ + trans-2-Methyl-5-isopropylhexa-2,5-dienoic acid  (cytosol)
   Genes: 508451_._20_._peg_._744
2. cis-2-Methyl-5-isopropylhexa-2,5-dienal dehydrogenase, EC 1.2.1.-
   H2O + NAD + cis-2-Methyl-5-isopropylhexa-2,5-dienal <=> NADH + 2 H+ + cis-2-Methyl-5-isopropylhexa-2,5-dienoic acid  (cytosol)
   Genes: 508451_._20_._peg_._744

S-adenosyl-L-methionine cycle I
1. S-ribosylhomocysteine lyase, EC 4.4.1.21
   S-Ribosylhomocysteine => Homocysteine + 4-5-dihydroxy-2-3-pentanedione  (cytosol)
   Genes: 508451_._20_._peg_._483

Methane metabolism
1. ATP:D-fructose-6-phosphate 1-phosphotransferase, EC 2.7.1.11
   ATP + D-fructose-6-phosphate <=> ADP + H+ + D-fructose-1,6-bisphosphate  (cytosol)
   Genes: 508451_._20_._peg_._656 or (508451_._20_._peg_._1050 or 508451_._20_._peg_._1051)
2. D-fructose-1,6-bisphosphate D-glyceraldehyde-3-phosphate-lyase (glycerone-phosphate-forming), EC 4.1.2.13
   D-fructose-1,6-bisphosphate <=> Glycerone-phosphate + Glyceraldehyde3-phosphate  (cytosol)
   Genes: 508451_._20_._peg_._327

Citrate cycle (TCA cycle)
1. acetyl-CoA:oxaloacetate C-acetyltransferase [(pro-S)-carboxymethyl-forming, ADP-phosphorylating], EC 2.3.3.8
   ATP + CoA + Citrate <=> ADP + Phosphate + Acetyl-CoA + Oxaloacetate  (cytosol)
   Genes: 508451_._20_._peg_._1558
2. (S)-malate hydro-lyase (fumarate-forming), EC 4.2.1.2
   L-Malate <=> H2O + Fumarate  (cytosol)
   Genes: 508451_._20_._peg_._260

(aminomethyl)phosphonate degradation
1. diphosphate phosphohydrolase, EC 3.6.1.1
   H2O + PPi => 2 Phosphate + H+  (cytosol)
   Genes: 508451_._20_._peg_._1592

beta-Alanine metabolism
1. N-Acetyl-beta-alanine amidohydrolase, EC 3.5.1.21
   H2O + N-Acetyl-beta-alanine <=> Acetate + beta-Alanine  (cytosol)
   Genes: 508451_._20_._peg_._879

Phosphonate and phosphinate metabolism
1. CTP:ethanolamine-phosphate cytidylyltransferase, EC 2.7.7.14
   CTP + Ciliatine <=> PPi + H+ + CMPciliatine  (cytosol)
   Genes: 508451_._20_._peg_._173

Ascorbate and aldarate metabolism
1. galactarate hydro-lyase (5-dehydro-4-deoxy-D-glucarate-forming), EC 4.2.1.42
   D-Mucic acid => H2O + 5-Dehydro-4-deoxy-D-glucarate  (cytosol)
   Genes: 508451_._20_._peg_._1644
2. rxn07493, EC 2.7.7.-, 2.7.7.69
   Phosphate + H+ + GDP-L-galactose <=> GDP + L-Galactose 1-phosphate  (cytosol)
   Genes: 508451_._20_._peg_._1346

Taurine and hypotaurine metabolism
1. ATP:acetate phosphotransferase, EC 2.7.2.1, 2.7.2.15
   ATP + Acetate <=> ADP + Acetylphosphate  (cytosol)
   Genes: 508451_._20_._peg_._1500 or 508451_._20_._peg_._424
2. acetyl-CoA:phosphate acetyltransferase, EC 2.3.1.8
   Phosphate + Acetyl-CoA <=> CoA + Acetylphosphate  (cytosol)
   Genes: 508451_._20_._peg_._1472

pyruvate fermentation to opines
1. N-(D-1-carboxyethyl)-beta-alanine:NAD+ oxidoreductase (beta-alanine-forming), EC 1.5.1.26
   H2O + NAD + beta-Alanopine <=> NADH + Pyruvate + H+ + beta-Alanine  (cytosol)
   Genes: 508451_._20_._peg_._1810

Phenylalanine metabolism
1. acetaldehyde:NAD+ oxidoreductase (CoA-acetylating), EC 1.2.1.10
   NAD + CoA + Acetaldehyde <=> NADH + Acetyl-CoA + H+  (cytosol)
   Genes: 508451_._20_._peg_._2152
2. L-phenylalanine carboxy-lyase (phenylethylamine-forming), EC 4.1.1.28, 4.1.1.53
   L-Phenylalanine + H+ => CO2 + Phenethylamine  (cytosol)
   Genes: 508451_._20_._peg_._618

Fatty Acid Degradation
1. Acetyl-CoA:acetyl-CoA C-acetyltransferase, EC 2.3.1.9
   2 Acetyl-CoA <=> CoA + Acetoacetyl-CoA  (cytosol)
   Genes: 508451_._20_._peg_._1599 or 508451_._20_._peg_._1599
2. primary_alcohol:NAD+ oxidoreductase, EC 1.1.1.1, 1.1.1.71
   NAD + 1-Alcohol <=> NADH + H+ + RCHO  (cytosol)
   Genes: 508451_._20_._peg_._1226 or 508451_._20_._peg_._1316 or 508451_._20_._peg_._2152

L-proline biosynthesis II (from arginine)
1. L-Citrulline N5-carbamoyldihydrolase, EC 3.5.1.20
   H2O + 2 H+ + Citrulline <=> CO2 + NH3 + Ornithine  (cytosol)
   Genes: 508451_._20_._peg_._1245 or 508451_._20_._peg_._944

poly(ribitol phosphate) wall teichoic acid biosynthesis I (B. subtilis)
1. UDP-N-acetyl-D-mannosamine:N-acetyl-beta-D-glucosaminyldiphosphoundecaprenol beta-1,4-N-acetylmannosaminyltransferase, EC 2.4.1.187
   UDP-N-acetyl-D-mannosamine + Undecaprenyl diphospho N-acetyl-glucosamine <=> UDP + N-Acetyl-beta-D-mannosaminyl-1,4-N-acetyl-D- glucosaminyldiphosphoundecaprenol  (cytosol)
   Genes: 508451_._20_._peg_._2124

Steroid biosynthesis
1. rxn07312, EC 2.1.1.41
   S-Adenosyl-L-methionine + Cycloartenol <=> S-Adenosyl-homocysteine + H+ + 24-Methylenecycloartanol  (cytosol)
   Genes: 508451_._20_._peg_._1809
2. S-Adenosyl-L-methionine:zymosterol C-methyltransferase, EC 2.1.1.41
   S-Adenosyl-L-methionine + Zymosterol <=> S-Adenosyl-homocysteine + H+ + Fecosterol  (cytosol)
   Genes: 508451_._20_._peg_._1809

fructan biosynthesis
1. sucrose:sucrose 1'-beta-D-fructosyltransferase, EC 2.4.1.99
   2 Sucrose <=> D-Glucose + 1F-beta-D-Fructosylsucrose  (cytosol)
   Genes: 508451_._20_._peg_._2120

glycerol degradation I
1. glycerol transport in/out via diffusion reversible
   Glycerol [cytosol] <=> Glycerol [extracellular]
   Genes: 508451_._20_._peg_._314

citrate lyase activation
1. ATP:3'-dephospho-CoA 5-triphosphoribosyltransferase, EC 2.4.2.52, 2.7.8.25
   ATP + Dephospho-CoA <=> Adenine + 2'-(5''-triphosphoribosyl)-3'-dephospho-CoA  (cytosol)
   Genes: 508451_._20_._peg_._1189

Clavulanic acid biosynthesis
1. rxn03762, EC 2.5.1.66
   L-Arginine + Glyceraldehyde3-phosphate <=> Phosphate + H+ + L-N2-(2-Carboxyethyl)arginine  (cytosol)
   Genes: 508451_._20_._peg_._753

Riboflavin metabolism
1. ATP:riboflavin 5'-phosphotransferase, EC 2.7.1.26
   ATP + Riboflavin <=> ADP + FMN + H+  (cytosol)
   Genes: 508451_._20_._peg_._1796 and 508451_._20_._peg_._1796
2. ATP:FMN adenylyltransferase, EC 2.7.7.2
   ATP + FMN => PPi + FAD  (cytosol)
   Genes: 508451_._20_._peg_._1796 and 508451_._20_._peg_._1796

Carbon fixation in photosynthetic organisms
1. Sedoheptulose 1,7-bisphosphate D-glyceraldehyde-3-phosphate-lyase, EC 4.1.2.-, 4.1.2.13
   Sedoheptulose 1,7-bisphosphate <=> Glycerone-phosphate + D-Erythrose4-phosphate  (cytosol)
   Genes: 508451_._20_._peg_._327
2. D-fructose-6-phosphate D-erythrose-4-phosphate-lyase (adding phosphate; acetyl-phosphate-forming), EC 4.1.2.22
   Phosphate + D-fructose-6-phosphate => H2O + Acetylphosphate + D-Erythrose4-phosphate  (cytosol)
   Genes: 508451_._20_._peg_._1252

Synthesis and degradation of ketone bodies
1. acetyl-CoA:acetoacetyl-CoA C-acetyltransferase (thioester-hydrolysing, carboxymethyl-forming), EC 2.3.3.10, 4.1.3.5
   H2O + Acetyl-CoA + Acetoacetyl-CoA => CoA + H+ + HMG-CoA  (cytosol)
   Genes: 508451_._20_._peg_._1597

Ether lipid metabolism
1. rxn07261, EC 2.7.8.1
   CMP + 2 H+ + Plasmenylethanolamine <=> CDPethanolamine + 1-Alkenyl-2-acylglycerol  (cytosol)
   Genes: 508451_._20_._peg_._518
2. CDPethanolamine:1-alkyl-2-acylglycerol ethanolaminephosphotransferase, EC 2.7.8.1
   CDPethanolamine + 1-Alkyl-2-acylglycerol <=> CMP + 2 H+ + 1-Alkyl-2-acylglycerophosphoethanolamine  (cytosol)
   Genes: 508451_._20_._peg_._518

succinoglycan biosynthesis
1. UDP galactose:undecaprenyl-phosphate galactose phosphotransferase, EC 2.7.8.6
   UDP-galactose + Undecaprenylphosphate <=> UMP + alpha-D-Galactosyl-diphosphoundecaprenol  (cytosol)
   Genes: 508451_._20_._peg_._1167

Polycyclic aromatic hydrocarbon degradation
1. rxn03921, EC 1.2.1.-
   H2O + NAD + 1-Hydroxy-2-naphthaldehyde <=> NADH + 2 H+ + 1-Hydroxy-2-naphthoate  (cytosol)
   Genes: 508451_._20_._peg_._744
2. 2-formylbenzoate:NAD+ oxidoreductase, EC 1.2.1.78
   H2O + NAD + o-Formylbenzoic acid <=> NADH + 2 H+ + Phthalate  (cytosol)
   Genes: 508451_._20_._peg_._744

Lysine degradation
1. 6-Amino-2-oxohexanoate cyclation
   2-Oxo-6-aminocaproate => H2O + H+ + delta1-Piperideine-2-carboxylate  (cytosol)

Chloroalkane and chloroalkene degradation
1. trans-3-Chloro-2-propene-1-ol:NAD+ oxidoreductase, EC 1.1.1.1
   NAD + trans-3-Chloro-2-propene-1-ol <=> NADH + H+ + 3-Chloroallyl aldehyde  (cytosol)
   Genes: 508451_._20_._peg_._1226 or 508451_._20_._peg_._1316 or 508451_._20_._peg_._2152
2. cis-3-Chloro-2-propene-1-ol:NAD+ oxidoreductase, EC 1.1.1.1
   NAD + cis-3-Chloro-2-propene-1-ol <=> NADH + H+ + cis-3-Chloroallyl aldehyde  (cytosol)
   Genes: 508451_._20_._peg_._1226 or 508451_._20_._peg_._1316 or 508451_._20_._peg_._2152

Flavone and flavonol biosynthesis
1. S-Adenosyl-L-methionine:5,7,4'-trihydroxyflavone 4'-O-methyltransferase, EC 2.1.1.75
   S-Adenosyl-L-methionine + Apigenin <=> S-Adenosyl-homocysteine + H+ + Acacetin  (cytosol)
   Genes: 508451_._20_._peg_._1777

Butanoate metabolism
1. (R)-Acetoin racemase, EC 5.1.2.4
   ACTN <=> (S)-Acetoin  (cytosol)
   Genes: 508451_._20_._peg_._1743

rubber biosynthesis
1. Farnesyl diphosphate:Isopentenyl diphosphate farnesyl cistransferase, EC 2.5.1.-
   Isopentenyldiphosphate + Farnesyldiphosphate => PPi + H+ + trans,trans,cis-Geranylgeranyl diphosphate  (cytosol)
   Genes: 508451_._20_._peg_._1784

Nitrogen metabolism
1. nitrite:NADP+ oxidoreductase, EC 1.7.1.2, 1.7.1.3
   H2O + NADP + Nitrite <=> NADPH + H+ + Nitrate  (cytosol)
   Genes: 508451_._20_._peg_._364

sophoraflavanone G biosynthesis
1. dimethylallyl-diphosphate:leachianone-G 2''-dimethylallyltransferase, EC 2.5.1.71
   DMAPP + Leachianone G <=> PPi + H+ + Sophoraflavanone G  (cytosol)
   Genes: 508451_._20_._peg_._1605

glycerol degradation V
1. Phosphoenolpyruvate:glycerone phosphotransferase, EC 2.7.1.121
   Phosphoenolpyruvate + Glycerone <=> Pyruvate + Glycerone-phosphate  (cytosol)
   Genes: 508451_._20_._peg_._293 or 508451_._20_._peg_._293 or 508451_._20_._peg_._294 or 508451_._20_._peg_._295

heterolactic fermentation
1. rxn11040, EC 1.1.1.343, 1.1.1.44
   NAD + 6-Phospho-D-gluconate <=> NADH + CO2 + D-Ribulose5-phosphate  (cytosol)
   Genes: 508451_._20_._peg_._1015

ATP biosynthesis
1. F(1)-ATPase, EC 3.6.3.14, 7.1.2.2
   ADP [cytosol] + Phosphate [cytosol] + 4 H+ [extracellular] <=> H2O [cytosol] + ATP [cytosol] + 3 H+ [cytosol]
   Genes: 508451_._20_._peg_._1193 and 508451_._20_._peg_._1194 and 508451_._20_._peg_._1195 and 508451_._20_._peg_._1196 and 508451_._20_._peg_._1197

D-Alanine metabolism
1. alanine racemase, EC 5.1.1.1
   L-Alanine <=> D-Alanine  (cytosol)
   Genes: 508451_._20_._peg_._1115 or 508451_._20_._peg_._1934
2. D-AlanineD-Alanine ligase (ADP-forming), EC 6.3.2.4
   ATP + 2 D-Alanine => ADP + Phosphate + H+ + Ala-Ala  (cytosol)

Lipopolysaccharide biosynthesis
1. CTP:3-deoxy-D-manno-octulosonate cytidylyltransferase, EC 2.7.7.38
   CTP + KDO => PPi + H+ + CMP-KDO  (cytosol)
   Genes: 508451_._20_._peg_._1785

superpathway of methylglyoxal degradation
1. D-lactate dehydrogenase, EC 1.1.-.-, 1.1.2.4, 1.1.5.-
   D-Lactate + Ubiquinone-8 => Pyruvate + Ubiquinol-8  (cytosol)
   Genes: 508451_._20_._peg_._953

aerobic respiration I (cytochrome c)
1. dihydronicotinamide adenine dinucleotide-coenzyme Q reductase, EC 1.6.5.2, 1.6.5.3, 1.6.5.9
   NADH + H+ + Ubiquinone-8 => NAD + Ubiquinol-8  (cytosol)
   Genes: 508451_._20_._peg_._634

dibenzothiophene desulfurization
1. 2'-hydroxybiphenyl-2-sulfinate sulfohydrolase, EC 3.13.1.3
   H2O + 2'-Hydroxybiphenyl-2-sulfinate <=> Sulfite + 2-Biphenylol  (cytosol)
   Genes: 508451_._20_._peg_._766

lactose degradation II
1. 3-Ketolactose galactohydrolase, EC 3.2.1.23
   H2O + 3-Ketolactose <=> beta-D-Glucose + 3-Keto-beta-D-galactose  (cytosol)
   Genes: 508451_._20_._peg_._1446

Carotenoid biosynthesis
1. violaxanthin-neoxanthin isomerase (epoxide-opening), EC 5.3.99.9
   Violaxanthin <=> Neoxanthin  (cytosol)
   Genes: 508451_._20_._peg_._819 or 508451_._20_._peg_._96
2. violaxanthin-neoxanthin isomerase (epoxide-opening), EC 5.3.99.9
   9'-cis-Neoxanthin <=> 9-cis-Violaxanthin  (cytosol)
   Genes: 508451_._20_._peg_._819 or 508451_._20_._peg_._96

Cyanoamino acid metabolism
1. (Z)-phenylacetaldehyde-oxime hydro-lyase, EC 4.99.1.7
   (Z)-Phenylacetaldehyde oxime <=> H2O + Benzyl cyanide  (cytosol)
   Genes: 508451_._20_._peg_._1115

ophiobolin F biosynthesis
1. geranylgeranyl-diphosphate:isopentenyl-diphosphate transtransferase, EC 2.5.1.81
   Isopentenyldiphosphate + Geranylgeranyl diphosphate => PPi + H+ + pendp  (cytosol)
   Genes: 508451_._20_._peg_._1392

Valine, leucine and isoleucine degradation
1. acetyl-CoA:propanoyl-CoA 2-C-acetyltransferase, EC 2.3.1.16, 2.3.1.9
   Acetyl-CoA + Propionyl-CoA <=> CoA + 2-Methylacetoacetyl-CoA  (cytosol)
   Genes: 508451_._20_._peg_._1599
2. L-leucine:NAD+ oxidoreductase(deaminating), EC 1.4.1.9
   H2O + NAD + L-Leucine => NADH + NH3 + H+ + 4MOP  (cytosol)

Metabolism of xenobiotics by cytochrome P450
1. Trichloroethanol:NAD+ oxidoreductase, EC 1.1.1.1
   NADH + H+ + Chloral hydrate <=> H2O + NAD + Trichloroethanol  (cytosol)
   Genes: 508451_._20_._peg_._1226 or 508451_._20_._peg_._1316 or 508451_._20_._peg_._2152

Glycosphingolipid biosynthesis - ganglio series
1. CMP-N-acetylneuraminate:alpha-N-acetylneuraminyl-2,3-beta-D-galactoside alpha-2,8-N-acetylneuraminyltransferase, EC 2.4.99.8
   CMP-N-acetylneuraminate + GM3 <=> CMP + H+ + GD3  (cytosol)
   Genes: 508451_._20_._peg_._1731
2. D-Galactosyl-N-acetyl-D-galactosaminyl-(N-acetylneuraminyl)-D- galactosyl-D-glucosylceramide galactohydrolase, EC 3.2.1.23
   H2O + GM1 <=> Galactose + GM2  (cytosol)
   Genes: 508451_._20_._peg_._1446

L-lysine biosynthesis V
1. rxn04658, EC 1.2.1.-
   NADPH + H+ + N2-Acetyl-L-aminoadipyl-delta-phosphate => NADP + Phosphate + N2-Acetyl-L-aminoadipate semialdehyde  (cytosol)
   Genes: 508451_._20_._peg_._744

Glycerolipid metabolism
1. Glycerol:NAD+ oxidoreductase, EC 1.1.1.-, 1.1.1.1, 1.1.1.21
   NAD + Glycerol <=> NADH + H+ + D-Glyceraldehyde  (cytosol)
   Genes: 508451_._20_._peg_._1226 or 508451_._20_._peg_._1316 or 508451_._20_._peg_._2152

Drug metabolism - other enzymes
1. 5'-deoxy-5-fluorocytidine aminohydrolase, EC 3.5.4.5
   H2O + H+ + 5'-Deoxy-5-fluorocytidine <=> NH3 + Doxifluridine  (cytosol)
   Genes: 508451_._20_._peg_._1728

C5-Branched dibasic acid metabolism
1. methyloxaloacetate carboxy-lyase (2-oxobutanoate-forming), EC 4.1.1.3
   CO2 + 2-Oxobutyrate <=> H+ + Methyloxaloacetate  (cytosol)
   Genes: 508451_._20_._peg_._699

sedoheptulose bisphosphate bypass
1. ATP:Sedoheptulose 7-phosphate 1-phosphotransferase, EC 2.7.1.11
   ATP + Sedoheptulose7-phosphate <=> ADP + H+ + Sedoheptulose 1,7-bisphosphate  (cytosol)
   Genes: 508451_._20_._peg_._656 or (508451_._20_._peg_._1050 or 508451_._20_._peg_._1051)

pentose phosphate pathway (oxidative branch) I
1. D-glucose-6-phosphate:NADP+ 1-oxidoreductase, EC 1.1.1.363, 1.1.1.49
   NADP + D-glucose-6-phosphate <=> NADPH + H+ + 6-phospho-D-glucono-1-5-lactone  (cytosol)
   Genes: 508451_._20_._peg_._410

Folate biosynthesis
1. 7,8-dihydropteroate:L-glutamate ligase (ADP-forming), EC 6.3.2.12, 6.3.2.17
   ATP + L-Glutamate + Dihydropteroate => ADP + Phosphate + H+ + Dihydrofolate  (cytosol)
   Genes: 508451_._20_._peg_._506 and 508451_._20_._peg_._506
2. Tetrahydrofolate:L-glutamate gamma-ligase (ADP-forming), EC 6.3.2.17
   ATP + L-Glutamate + Tetrahydrofolate => ADP + Phosphate + H+ + THF-L-glutamate  (cytosol)
   Genes: 508451_._20_._peg_._506 and 508451_._20_._peg_._506

superpathway of pentose and pentitol degradation
1. D-Arabinonate hydro-lyase, EC 4.2.1.5
   D-Arabinonate <=> H2O + 2-Dehydro-3-deoxy-D-xylonate  (cytosol)
   Genes: 508451_._20_._peg_._1414 or 508451_._20_._peg_._309

enterobacterial common antigen biosynthesis
1. UDP-N-acetyl-D-glucosamine:undecaprenyl-phosphate N-acetyl-D-glucosamine phosphotransferase, EC 2.7.8.33
   UDP-N-acetylglucosamine + Undecaprenylphosphate => UMP + Undecaprenyl diphospho N-acetyl-glucosamine  (cytosol)

L-isoleucine degradation I
1. (S)-3-methyl-2-oxopentanoate:NAD+ 2-oxidoreductase (CoA-methylbutanoylating), EC 1.2.1.-, 1.2.1.25
   NAD + CoA + 3MOP => NADH + CO2 + 2-Methylbutyryl-CoA  (cytosol)

Benzoate degradation
1. 4-hydroxybenzoate,NADPH:oxygen oxidoreductase (1-hydroxylating, decarboxylating), EC 1.14.13.64
   H2O + NADP + CO2 + Quinol => NADPH + O2 + 2 H+ + 4-Hydroxybenzoate  (cytosol)

superpathway of chorismate metabolism
1. 1,4-dihydroxy-2-naphthoate octaprenyltransferase, EC 2.5.1.74
   1-4-Dihydroxy-2-naphthoate + Farnesylfarnesylgeraniol => CO2 + PPi + 2-Demethylmenaquinol 8  (cytosol)
2. S-adenosylmethione:2-demthylmenaquinole methyltransferase (menaquinone 8), EC 2.1.1.163
   S-Adenosyl-L-methionine + 2-Demethylmenaquinol 8 => S-Adenosyl-homocysteine + H+ + Menaquinol 8  (cytosol)

Fatty acid biosynthesis
1. FabH, EC 2.3.1.180
   CoA + CO2 + Acetoacetyl-ACP => Acetyl-CoA + Malonyl-acyl-carrierprotein-  (cytosol)

glycine betaine biosynthesis IV (from glycine)
1. S-adenosyl-L-methionine:N,N-dimethylglycine N-methyltransferase, EC 2.1.1.-, 2.1.1.157, 2.1.1.161
   S-Adenosyl-homocysteine + H+ + BET => S-Adenosyl-L-methionine + Dimethylglycine  (cytosol)
2. S-adenosyl-L-methionine:sarcosine N-methyltransferase, EC 2.1.1.-, 2.1.1.156, 2.1.1.157
   S-Adenosyl-homocysteine + H+ + Dimethylglycine => S-Adenosyl-L-methionine + Sarcosine  (cytosol)

heptadecane biosynthesis
1. stearate-[acyl-carrier-protein] ligase, EC 6.2.1.20
   ATP + ocdca + ACP => PPi + AMP + 2 H+ + Octadecanoyl-ACP  (cytosol)

L-leucine degradation I
1. 4-methyl-2-oxopentanoate:NAD+ oxidoreductase (CoA-mehtylpropanoylating), EC 1.2.1.25
   NAD + CoA + 4MOP => NADH + CO2 + Isovaleryl-CoA  (cytosol)

Valine, leucine and isoleucine biosynthesis
1. L-Isoleucine:NAD+ oxidoreductase(deaminating), EC 1.4.1.9
   H2O + NAD + L-Isoleucine => NADH + NH3 + H+ + 3MOP  (cytosol)